Cardiolipin Biosynthesis CL(14:0/20:4(5Z,8Z,11Z,14Z)/22:5(7Z,10Z,13Z,16Z,19Z)/20:4(5Z,8Z,11Z,14Z)) (SMP0202225)

Organism: Homo sapiens
Category: Metabolite Pathway / Metabolic

Summary
Cardiolipin (CL) is an important component of the inner mitochondrial membrane where it constitutes about 20% of the total lipid composition. It is essential for the optimal function of numerous enzymes that are involved in mitochondrial energy metabolism (Wikipedia). Cardiolipin biosynthesis occurs mainly in the mitochondria, but there also exists an alternative synthesis route for CDP-diacylglycerol that takes place in the endoplasmic reticulum. This second route may supplement this pathway. All membrane-localized enzymes are coloured dark green in the image. First, dihydroxyacetone phosphate (or glycerone phosphate) from glycolysis is used by the cytosolic enzyme glycerol-3-phosphate dehydrogenase [NAD(+)] to synthesize sn-glycerol 3-phosphate. Second, the mitochondrial outer membrane enzyme glycerol-3-phosphate acyltransferase esterifies an acyl-group to the sn-1 position of sn-glycerol 3-phosphate to form 1-acyl-sn-glycerol 3-phosphate (lysophosphatidic acid or LPA). Third, the enzyme 1-acyl-sn-glycerol-3-phosphate acyltransferase converts LPA into phosphatidic acid (PA or 1,2-diacyl-sn-glycerol 3-phosphate) by esterifying an acyl-group to the sn-2 position of the glycerol backbone. PA is then transferred to the inner mitochondrial membrane to continue cardiolipin synthesis. Fourth, magnesium-dependent phosphatidate cytidylyltransferase catalyzes the conversion of PA into CDP-diacylglycerol. Fifth, CDP-diacylglycerol--glycerol-3-phosphate 3-phosphatidyltransferase synthesizes phosphatidylglycerophosphate (PGP). Sixth, phosphatidylglycerophosphatase and protein-tyrosine phosphatase dephosphorylates PGP to form phosphatidylglycerol (PG). Last, cardiolipin synthase catalyzes the synthesis of cardiolipin by transferring a phosphatidyl group from a second CDP-diacylglycerol to PG. It requires a divalent metal cation cofactor.

Reactions among these elements
1. Dihydroxyacetone phosphate + NADH => Glycerol 3-phosphate + NAD; catalyst: Glycerol-3-phosphate dehydrogenase [NAD(+)], cytoplasmic (GPD1)
2. CDP-DG(14:0/20:4(5Z,8Z,11Z,14Z)) + Glycerol 3-phosphate => PGP(14:0/20:4(5Z,8Z,11Z,14Z)) + Cytidine monophosphate; catalyst: CDP-diacylglycerol--glycerol-3-phosphate 3-phosphatidyltransferase, mitochondrial
3. Tetradecanoyl-CoA  + Glycerol 3-phosphate => Coenzyme A + LysoPA(14:0/0:0); catalyst: Glycerol-3-phosphate acyltransferase (GPAM), glycerol-3-phosphate acyltransferase
4. LysoPA(14:0/0:0) + Arachidonyl-CoA => Coenzyme A + PA(14:0/20:4(5Z,8Z,11Z,14Z)); catalyst: 1-Acyl-sn-glycerol-3-phosphate acyltransferase epsilon

Proteins
Glycerol-3-phosphate dehydrogenase [NAD(+)], cytoplasmic (GPD1, P21695); 1-Acyl-sn-glycerol-3-phosphate acyltransferase epsilon (AGPAT5, Q9NUQ2); Phosphatidate cytidylyltransferase 2 (CDS2, O95674); CDP-diacylglycerol--glycerol-3-phosphate 3-phosphatidyltransferase, mitochondrial (PGS1, Q32NB8); Phosphatidylglycerophosphatase and protein-tyrosine phosphatase 1 (PTPMT1, Q8WUK0); Cardiolipin synthase (CRLS1, Q9UJA2); Glycerol-3-phosphate acyltransferase

Genes in the diagram
GPAM

Metabolites
Arachidonyl-CoA; CDP-DG(14:0/20:4(5Z,8Z,11Z,14Z)); CDP-DG(22:5(7Z,10Z,13Z,16Z,19Z)/20:4(5Z,8Z,11Z,14Z)); Coenzyme A; Cytidine monophosphate; Cytidine triphosphate; Dihydroxyacetone phosphate; Glycerol 3-phosphate; Hydrogen Ion; LysoPA(14:0/0:0); NAD; NADH; PA(14:0/20:4(5Z,8Z,11Z,14Z)); PG(16:0/16:0); PGP(14:0/20:4(5Z,8Z,11Z,14Z)); Phosphate; Pyrophosphate; Tetradecanoyl-CoA ; Water

References
PMID 16678169, PMID 21173190, PMID 22409430, PMID 18238778, PMID 16460752, PMID 24549054, PMID 7772607, PMID 14702039, PMID 17974005